Cell Envelope Biosynthesis in Achromobacter xylosoxidans
Subsystem of Achromobacter xylosoxidans GCA_022488545.1 (cristalzucsd/Achromobacter_xylosoxidans), a genome-scale metabolic model of Achromobacter xylosoxidans. It holds 113 reactions and 65 genes.
The model file names no subsystems; reactions are grouped by the subsystem or pathway that their identifiers have in BiGG, VMH, KEGG or MetaCyc, so a group may be only a fragment of its pathway.

1. Phosphoglucosamine mutase, EC 5.4.2.10
   D-Glucosamine 1-phosphate <-> D-Glucosamine 6-phosphate  (cytoplasm)
   Genes: G_MCH4578363__46__1 [MCH4578363.1]

2. UTP-glucose-1-phosphate uridylyltransferase (irreversible), EC 2.7.7.9, 2.7.7.64
   H+ + UTP + D-Glucose 1-phosphate -> Diphosphate + UDPglucose  (cytoplasm)
   Genes: G_MCH4582055__46__1 [MCH4582055.1]

3. UDPglucose 6-dehydrogenase, EC 1.1.1.22
   2 NAD+ + UDPglucose + H2O -> 3 H+ + 2 NADH + UDP-D-glucuronate  (cytoplasm)
   Genes: G_MCH4580139__46__1 [MCH4580139.1] or G_MCH4580185__46__1 [MCH4580185.1]

4. Undecaprenyl-phosphate glucose phosphotransferase
   UDPglucose + Undecaprenyl phosphate <-> Undecaprenol-diphosphate-glucose + UMP  (cytoplasm)
   Genes: G_MCH4579630__46__1 [MCH4579630.1]

5. Glucosamine-1-phosphate N-acetyltransferase, EC 2.3.1.4, 2.3.1.157
   D-Glucosamine 1-phosphate + Acetyl-CoA -> H+ + N-Acetyl-D-glucosamine 1-phosphate + CoA  (cytoplasm)
   Genes: G_MCH4580137__46__1 [MCH4580137.1]

6. UDP-N-acetylglucosamine diphosphorylase, EC 2.7.7.23
   H+ + N-Acetyl-D-glucosamine 1-phosphate + UTP -> Diphosphate + UDP-N-acetyl-D-glucosamine  (cytoplasm)
   Genes: G_MCH4580137__46__1 [MCH4580137.1]

7. UDP-N-acetylglucosamine 1-carboxyvinyltransferase, EC 2.5.1.7
   Phosphoenolpyruvate + UDP-N-acetyl-D-glucosamine -> Phosphate + UDP-N-acetyl-3-O-(1-carboxyvinyl)-D-glucosamine  (cytoplasm)
   Genes: G_MCH4580070__46__1 [MCH4580070.1] or G_MCH4580093__46__1 [MCH4580093.1]

8. UDP-N-acetylenolpyruvoylglucosamine reductase, EC 1.3.1.98
   H+ + UDP-N-acetyl-3-O-(1-carboxyvinyl)-D-glucosamine + NADPH -> UDP-N-acetylmuramate + NADP+  (cytoplasm)
   Genes: G_MCH4581620__46__1 [MCH4581620.1]

9. UDP-N-acetylmuramoyl-L-alanine synthetase, EC 6.3.2.8
   UDP-N-acetylmuramate + ATP + L-Alanine -> H+ + ADP + Phosphate + UDP-N-acetylmuramoyl-L-alanine  (cytoplasm)
   Genes: G_MCH4582784__46__1 [MCH4582784.1]

10. UDP-N-acetylmuramoyl-L-alanyl-D-glutamate synthetase, EC 6.3.2.9
   ATP + UDP-N-acetylmuramoyl-L-alanine + D-Glutamate -> H+ + ADP + Phosphate + UDP-N-acetylmuramoyl-L-alanyl-D-glutamate  (cytoplasm)
   Genes: G_MCH4582781__46__1 [MCH4582781.1]

11. UDP-N-acetylmuramoyl-L-alanyl-D-glutamyl-meso-2,6-diaminopimelate synthetase, EC 6.3.2.13
   ATP + Meso-2,6-Diaminoheptanedioate + UDP-N-acetylmuramoyl-L-alanyl-D-glutamate -> H+ + ADP + Phosphate + UDP-N-acetylmuramoyl-L-alanyl-D-gamma-glutamyl-meso-2,6-diaminopimelate  (cytoplasm)
   Genes: G_MCH4582779__46__1 [MCH4582779.1]

12. UDP-N-acetylmuramoyl-L-alanyl-D-glutamyl-meso-2,6-diaminopimeloyl-D-alanyl-D-alanine synthetase, EC 6.3.2.10
   ATP + UDP-N-acetylmuramoyl-L-alanyl-D-gamma-glutamyl-meso-2,6-diaminopimelate + D-Alanyl-D-alanine -> H+ + ADP + Phosphate + UDP-N-acetylmuramoyl-L-alanyl-D-glutamyl-meso-2,6-diaminopimeloyl-D-alanyl-D-alanine  (cytoplasm)
   Genes: G_MCH4582779__46__1 [MCH4582779.1]

13. Phospho-N-acetylmuramoyl-pentapeptide-transferase (meso-2,6-diaminopimelate), EC 2.7.8.13
   UDP-N-acetylmuramoyl-L-alanyl-D-glutamyl-meso-2,6-diaminopimeloyl-D-alanyl-D-alanine + Undecaprenyl phosphate -> UMP + Undecaprenyl-diphospho-N-acetylmuramoyl-L-alanyl-D-glutamyl-meso-2,6-diaminopimeloyl-D-alanyl-D-alanine  (cytoplasm)
   Genes: G_MCH4582780__46__1 [MCH4582780.1]

14. UDP-N-acetylglucosamine-N-acetylmuramyl-(pentapeptide)pyrophosphoryl-undecaprenol N-acetylglucosamine transferase, EC 2.4.1.227
   Undecaprenyl-diphospho-N-acetylmuramoyl-L-alanyl-D-glutamyl-meso-2,6-diaminopimeloyl-D-alanyl-D-alanine + UDP-N-acetyl-D-glucosamine -> H+ + Undecaprenyl-diphospho-N-acetylmuramoyl-(N-acetylglucosamine)-L-ala-D-glu-meso-2,6-diaminopimeloyl-D-ala-D-ala + UDP  (cytoplasm)
   Genes: G_MCH4582783__46__1 [MCH4582783.1]

15. UDP-N-acetylglucosamine:undecaprenylphosphate N-acetylglucosamine -1-phosphate transferase
   UDP-N-acetyl-D-glucosamine + Undecaprenyl phosphate -> UMP + Undecaprenyl diphospho N-acetyl-glucosamine  (cytoplasm)
   Genes: G_MCH4578246__46__1 [MCH4578246.1]

16. UDP-N-acetylglucosamine 2-epimerase, EC 5.1.3.14
   UDP-N-acetyl-D-glucosamine <-> UDP-N-acetyl-D-mannosamine  (cytoplasm)
   Genes: G_MCH4579020__46__1 [MCH4579020.1]

17. UDP-N-acetyl-D-mannosamine oxidoreductase, EC 1.1.1.336
   2 NAD+ + UDP-N-acetyl-D-mannosamine + H2O -> 3 H+ + UDP-N-acetyl-D-mannosaminouronate + 2 NADH  (cytoplasm)
   Genes: G_MCH4578247__46__1 [MCH4578247.1]

18. Mannose-1-phosphate guanylyltransferase (GDP), EC 2.7.7.22
   H+ + D-Mannose 1-phosphate + GDP -> Phosphate + GDP-D-mannose  (cytoplasm)
   Genes: G_MCH4579628__46__1 [MCH4579628.1]

19. GDP-D-mannose dehydratase, EC 4.2.1.47
   GDP-D-mannose -> H2O + GDP-4-dehydro-6-deoxy-D-mannose  (cytoplasm)
   Genes: G_MCH4579626__46__1 [MCH4579626.1]

20. GDP-4-dehydro-6-deoxy-D-mannose epimerase, EC 5
   GDP-4-dehydro-6-deoxy-D-mannose -> GDP-4-oxo-L-fucose  (cytoplasm)
   Genes: G_MCH4579625__46__1 [MCH4579625.1]

21. GDP-4-oxo-L-fucose reductase, EC 1.1.1.271
   H+ + GDP-4-oxo-L-fucose + NADPH -> NADP+ + GDP-L-fucose  (cytoplasm)
   Genes: G_MCH4579625__46__1 [MCH4579625.1]

22. GDP-mannose mannosyl hydrolase
   GDP-D-mannose + H2O -> H+ + GDP + D-Mannose  (cytoplasm)
   Genes: G_MCH4579629__46__1 [MCH4579629.1]

23. Myo-inositol 1-phosphatase, EC 3.1.3.25
   1D-myo-Inositol 1-phosphate + H2O -> Phosphate + Myo-Inositol  (cytoplasm)
   Genes: G_MCH4581902__46__1 [MCH4581902.1] or G_MCH4582274__46__1 [MCH4582274.1]

24. Fatty-acid-CoA ligase (hexadecanoate transport via vectoral Co-A coupling)
   Hexadecanoate (n-C16:0) [periplasm] + H+ [periplasm] + ATP [cytoplasm] + CoA [cytoplasm] -> H+ [cytoplasm] + Diphosphate [cytoplasm] + Palmitoyl-CoA (n-C16:0CoA) [cytoplasm] + AMP [cytoplasm]
   Genes: G_MCH4581901__46__1 [MCH4581901.1] or G_MCH4583368__46__1 [MCH4583368.1] or G_MCH4581309__46__1 [MCH4581309.1] or G_MCH4583752__46__1 [MCH4583752.1] or G_MCH4583738__46__1 [MCH4583738.1] or G_MCH4581551__46__1 [MCH4581551.1] or G_MCH4582236__46__1 [MCH4582236.1] or G_MCH4583016__46__1 [MCH4583016.1] or G_MCH4578881__46__1 [MCH4578881.1] or G_MCH4582714__46__1 [MCH4582714.1] or G_MCH4579605__46__1 [MCH4579605.1] or G_MCH4580329__46__1 [MCH4580329.1] or G_MCH4580329__46__1 [MCH4580329.1] or G_MCH4578406__46__1 [MCH4578406.1] or G_MCH4581170__46__1 [MCH4581170.1] or G_MCH4579211__46__1 [MCH4579211.1]

25. Fatty-acid-CoA thioesterase (hexadecanoate), EC 3.1.2.22, 3.1.2.2
   Palmitoyl-CoA (n-C16:0CoA) + H2O -> H+ + Hexadecanoate (n-C16:0) + CoA  (cytoplasm)
   Genes: G_MCH4581532__46__1 [MCH4581532.1]

26. Acyl-[acyl-carrier-protein] synthetase  (n-C16:0), EC 6.2.1.20
   ATP + Hexadecanoate (n-C16:0) + Acyl carrier protein -> Diphosphate + AMP + Palmitoyl-ACP (n-C16:0ACP)  (cytoplasm)
   Genes: G_MCH4580936__46__1 [MCH4580936.1]

27. 3-oxoacyl-[acyl-carrier-protein] synthase (n-C18:0), EC 2.3.1.41
   H+ + Malonyl-[acyl-carrier protein] + Palmitoyl-ACP (n-C16:0ACP) -> 3-Oxooctadecanoyl-[acyl-carrier protein] + CO2 + Acyl carrier protein  (cytoplasm)
   Genes: G_MCH4581252__46__1 [MCH4581252.1] or G_MCH4581249__46__1 [MCH4581249.1] or G_MCH4581825__46__1 [MCH4581825.1]

28. 3-oxoacyl-[acyl-carrier-protein] reductase (n-C18:0), EC 1.1.1.100
   H+ + NADPH + 3-Oxooctadecanoyl-[acyl-carrier protein] <-> (R)-3-Hydroxyoctadecanoyl-[acyl-carrier protein] + NADP+  (cytoplasm)
   Genes: G_MCH4580935__46__1 [MCH4580935.1] or G_MCH4581251__46__1 [MCH4581251.1]

29. 3-hydroxyacyl-[acyl-carrier-protein] dehydratase (n-C18:0), EC 4.2.1.61, 4.2.1.-, 2.3.1.-
   (R)-3-Hydroxyoctadecanoyl-[acyl-carrier protein] -> Trans-octadec-2-enoyl-[acyl-carrier protein] + H2O  (cytoplasm)
   Genes: G_MCH4582022__46__1 [MCH4582022.1]

30. Enoyl-[acyl-carrier-protein] reductase (NADH) (n-C18:0), EC 1.3.1.9
   H+ + Trans-octadec-2-enoyl-[acyl-carrier protein] + NADH -> NAD+ + Octadecanoyl-ACP (n-C18:0ACP)  (cytoplasm)
   Genes: G_MCH4579521__46__1 [MCH4579521.1] or G_MCH4581731__46__1 [MCH4581731.1] or G_MCH4578489__46__1 [MCH4578489.1]

31. Enoyl-[acyl-carrier-protein] reductase (NADPH) (n-C18:0), EC 1.3.1.10
   H+ + Trans-octadec-2-enoyl-[acyl-carrier protein] + NADPH -> NADP+ + Octadecanoyl-ACP (n-C18:0ACP)  (cytoplasm)
   Genes: G_MCH4580299__46__1 [MCH4580299.1] or G_MCH4578490__46__1 [MCH4578490.1]

32. Acyl-[acyl-carrier-protein] synthetase (n-C14:0), EC 6.2.1.20
   ATP + Tetradecanoate (n-C14:0) + Acyl carrier protein -> Diphosphate + AMP + Myristoyl-ACP (n-C14:0ACP)  (cytoplasm)
   Genes: G_MCH4580936__46__1 [MCH4580936.1]

33. 3-oxoacyl-[acyl-carrier-protein] synthase (n-C16:0), EC 2.3.1.86
   H+ + Malonyl-[acyl-carrier protein] + Myristoyl-ACP (n-C14:0ACP) -> 3-Oxohexadecanoyl-[acyl-carrier protein] + CO2 + Acyl carrier protein  (cytoplasm)
   Genes: G_MCH4580937__46__1 [MCH4580937.1]

34. 3-oxoacyl-[acyl-carrier-protein] reductase (n-C16:0), EC 2.3.1.86, 2.3.1.-, 2.3.1.85, 1.1.1.100
   H+ + NADPH + 3-Oxohexadecanoyl-[acyl-carrier protein] <-> NADP+ + R-3-hydroxypalmitoyl-[acyl-carrier protein]  (cytoplasm)
   Genes: G_MCH4580935__46__1 [MCH4580935.1]

35. 3-hydroxyacyl-[acyl-carrier-protein] dehydratase (n-C16:0), EC 2.3.1.85, 2.3.1.86, 4.2.1.61, 4.2.1.59, 2.3.1.-
   R-3-hydroxypalmitoyl-[acyl-carrier protein] -> Trans-Hexadec-2-enoyl-[acyl-carrier protein] + H2O  (cytoplasm)
   Genes: G_MCH4581250__46__1 [MCH4581250.1] or G_MCH4582022__46__1 [MCH4582022.1]

36. Enoyl-[acyl-carrier-protein] reductase (NADH) (n-C16:0), EC 1.3.1.9
   H+ + Trans-Hexadec-2-enoyl-[acyl-carrier protein] + NADH -> NAD+ + Palmitoyl-ACP (n-C16:0ACP)  (cytoplasm)
   Genes: G_MCH4579521__46__1 [MCH4579521.1] or G_MCH4581731__46__1 [MCH4581731.1] or G_MCH4578489__46__1 [MCH4578489.1]

37. Enoyl-[acyl-carrier-protein] reductase (NADPH) (n-C16:0), EC 1.3.1.10
   H+ + Trans-Hexadec-2-enoyl-[acyl-carrier protein] + NADPH -> NADP+ + Palmitoyl-ACP (n-C16:0ACP)  (cytoplasm)
   Genes: G_MCH4578489__46__1 [MCH4578489.1]

38. Acyl-[acyl-carrier-protein] synthetase  (n-C14:1), EC 6.2.1.20
   ATP + Tetradecenoate (n-C14:1) + Acyl carrier protein -> Cis-tetradec-7-enoyl-[acyl-carrier protein] (n-C14:1) + Diphosphate + AMP  (cytoplasm)
   Genes: G_MCH4580936__46__1 [MCH4580936.1]

39. 3-oxoacyl-[acyl-carrier-protein] synthase (n-C16:1), EC 2.3.1.41
   H+ + Cis-tetradec-7-enoyl-[acyl-carrier protein] (n-C14:1) + Malonyl-[acyl-carrier protein] -> 3-oxo-cis-palm-9-eoyl-[acyl-carrier protein] + CO2 + Acyl carrier protein  (cytoplasm)
   Genes: G_MCH4581252__46__1 [MCH4581252.1] or G_MCH4581249__46__1 [MCH4581249.1] or G_MCH4581825__46__1 [MCH4581825.1]

40. 3-oxoacyl-[acyl-carrier-protein] reductase (n-C16:1), EC 1.1.1.100
   H+ + 3-oxo-cis-palm-9-eoyl-[acyl-carrier protein] + NADPH -> (R)-3-hydroxy-cis-palm-9-eoyl-[acyl-carrier protein] + NADP+  (cytoplasm)
   Genes: G_MCH4580935__46__1 [MCH4580935.1] or G_MCH4581251__46__1 [MCH4581251.1]

41. 3-hydroxyacyl-[acyl-carrier-protein] dehydratase (n-C16:1), EC 4.2.1.61
   (R)-3-hydroxy-cis-palm-9-eoyl-[acyl-carrier protein] -> Trans-3-cis-9-palmitoleoyl-[acyl-carrier protein] + H2O  (cytoplasm)
   Genes: G_MCH4582022__46__1 [MCH4582022.1]

42. Enoyl-[acyl-carrier-protein] reductase (NADH) (n-C16:1), EC 1.3.1.9
   H+ + Trans-3-cis-9-palmitoleoyl-[acyl-carrier protein] + NADH -> NAD+ + Cis-hexadec-9-enoyl-[acyl-carrier protein] (n-C16:1)  (cytoplasm)
   Genes: G_MCH4579521__46__1 [MCH4579521.1] or G_MCH4581731__46__1 [MCH4581731.1] or G_MCH4578489__46__1 [MCH4578489.1]

43. 3-oxoacyl-[acyl-carrier-protein] synthase (n-C18:1), EC 2.3.1.179
   H+ + Cis-hexadec-9-enoyl-[acyl-carrier protein] (n-C16:1) + Malonyl-[acyl-carrier protein] -> 3-oxo-cis-vacc-11-enoyl-[acyl-carrier protein] + CO2 + Acyl carrier protein  (cytoplasm)
   Genes: G_MCH4580937__46__1 [MCH4580937.1]

44. 3-oxoacyl-[acyl-carrier-protein] reductase (n-C18:1), EC 1.1.1.100
   H+ + 3-oxo-cis-vacc-11-enoyl-[acyl-carrier protein] + NADPH -> NADP+ + (R)-3-hydroxy-cis-vacc-11-enoyl-[acyl-carrier protein]  (cytoplasm)
   Genes: G_MCH4580935__46__1 [MCH4580935.1] or G_MCH4581251__46__1 [MCH4581251.1]

45. 3-hydroxyacyl-[acyl-carrier-protein] dehydratase (n-C18:1), EC 4.2.1.61
   (R)-3-hydroxy-cis-vacc-11-enoyl-[acyl-carrier protein] -> Trans-3-cis-11-vacceoyl-[acyl-carrier protein] + H2O  (cytoplasm)
   Genes: G_MCH4582022__46__1 [MCH4582022.1]

46. Enoyl-[acyl-carrier-protein] reductase (NADH) (n-C18:1), EC 1.3.1.9
   H+ + Trans-3-cis-11-vacceoyl-[acyl-carrier protein] + NADH -> NAD+ + Cis-octadec-11-enoyl-[acyl-carrier protein] (n-C18:1)  (cytoplasm)
   Genes: G_MCH4579521__46__1 [MCH4579521.1] or G_MCH4581731__46__1 [MCH4581731.1] or G_MCH4578489__46__1 [MCH4578489.1]

47. Enoyl-[acyl-carrier-protein] reductase (NADPH) (n-C18:1), EC 1.3.1.10
   H+ + Trans-3-cis-11-vacceoyl-[acyl-carrier protein] + NADPH -> NADP+ + Cis-octadec-11-enoyl-[acyl-carrier protein] (n-C18:1)  (cytoplasm)
   Genes: G_MCH4578489__46__1 [MCH4578489.1]

48. Acyl-[acyl-carrier-protein] synthetase  (n-C16:1)
   Hexadecenoate (n-C16:1) + ATP + Acyl carrier protein -> Cis-hexadec-9-enoyl-[acyl-carrier protein] (n-C16:1) + Diphosphate + AMP  (cytoplasm)
   Genes: G_MCH4580936__46__1 [MCH4580936.1]

49. Acyl-[acyl-carrier-protein] synthetase  (n-C18:1)
   Octadecenoate (n-C18:1) + ATP + Acyl carrier protein -> Diphosphate + Cis-octadec-11-enoyl-[acyl-carrier protein] (n-C18:1) + AMP  (cytoplasm)
   Genes: G_MCH4580936__46__1 [MCH4580936.1]

50. Acyl-[acyl-carrier-protein] synthetase  (n-C10:0), EC 6.2.1.20
   Decanoate (n-C10:0) + ATP + Acyl carrier protein -> Diphosphate + Decanoyl-ACP (n-C10:0ACP) + AMP  (cytoplasm)
   Genes: G_MCH4579099__46__1 [MCH4579099.1]

51. 3-oxoacyl-[acyl-carrier-protein] synthase (n-C12:0), EC 2.3.1.86
   H+ + Decanoyl-ACP (n-C10:0ACP) + Malonyl-[acyl-carrier protein] -> 3-Oxododecanoyl-[acyl-carrier protein] + CO2 + Acyl carrier protein  (cytoplasm)
   Genes: G_MCH4580937__46__1 [MCH4580937.1]

52. 3-oxoacyl-[acyl-carrier-protein] reductase (n-C12:0), EC 2.3.1.86, 2.3.1.-, 2.3.1.85, 1.1.1.100
   H+ + NADPH + 3-Oxododecanoyl-[acyl-carrier protein] <-> NADP+ + (R)-3-Hydroxydodecanoyl-[acyl-carrier protein]  (cytoplasm)
   Genes: G_MCH4580935__46__1 [MCH4580935.1]

53. 3-hydroxyacyl-[acyl-carrier-protein] dehydratase (n-C12:0), EC 2.3.1.85, 4.2.1.58, 4.2.1.60, 2.3.1.86, 4.2.1.61, 4.2.1.59, 2.3.1.-
   (R)-3-Hydroxydodecanoyl-[acyl-carrier protein] -> H2O + Trans-Dodec-2-enoyl-[acyl-carrier protein]  (cytoplasm)
   Genes: G_MCH4582022__46__1 [MCH4582022.1]

54. Enoyl-[acyl-carrier-protein] reductase (NADH) (n-C12:0), EC 2.3.1.-
   H+ + Trans-Dodec-2-enoyl-[acyl-carrier protein] + NADH -> NAD+ + Dodecanoyl-ACP (n-C12:0ACP)  (cytoplasm)
   Genes: G_MCH4578489__46__1 [MCH4578489.1]

55. 3-oxoacyl-[acyl-carrier-protein] synthase (n-C14:0), EC 2.3.1.86
   H+ + Dodecanoyl-ACP (n-C12:0ACP) + Malonyl-[acyl-carrier protein] -> 3-Oxotetradecanoyl-[acyl-carrier protein] + CO2 + Acyl carrier protein  (cytoplasm)
   Genes: G_MCH4580937__46__1 [MCH4580937.1]

56. 3-oxoacyl-[acyl-carrier-protein] reductase (n-C14:0), EC 2.3.1.86, 2.3.1.-, 2.3.1.85, 1.1.1.100
   H+ + NADPH + 3-Oxotetradecanoyl-[acyl-carrier protein] <-> NADP+ + (R)-3-Hydroxytetradecanoyl-[acyl-carrier protein]  (cytoplasm)
   Genes: G_MCH4580935__46__1 [MCH4580935.1]

57. 3-hydroxyacyl-[acyl-carrier-protein] dehydratase (n-C14:0), EC 2.3.1.85, 2.3.1.86, 4.2.1.61, 4.2.1.59, 2.3.1.-
   (R)-3-Hydroxytetradecanoyl-[acyl-carrier protein] -> H2O + Trans-Tetradec-2-enoyl-[acyl-carrier protein]  (cytoplasm)
   Genes: G_MCH4581250__46__1 [MCH4581250.1] or G_MCH4582022__46__1 [MCH4582022.1]

58. Enoyl-[acyl-carrier-protein] reductase (NADPH) (n-C14:0), EC 2.3.1.86
   H+ + Trans-Tetradec-2-enoyl-[acyl-carrier protein] + NADPH -> NADP+ + Myristoyl-ACP (n-C14:0ACP)  (cytoplasm)
   Genes: G_MCH4578489__46__1 [MCH4578489.1]

59. Enoyl-[acyl-carrier-protein] reductase (NADH) (n-C14:0), EC 2.3.1.-
   H+ + Trans-Tetradec-2-enoyl-[acyl-carrier protein] + NADH -> NAD+ + Myristoyl-ACP (n-C14:0ACP)  (cytoplasm)
   Genes: G_MCH4578489__46__1 [MCH4578489.1]

60. Acyl-[acyl-carrier-protein] synthetase  (n-C8:0), EC 6.2.1.
   Octanoate (n-C8:0) + ATP + Acyl carrier protein -> Diphosphate + Octanoyl-ACP (n-C8:0ACP) + AMP  (cytoplasm)
   Genes: G_MCH4580936__46__1 [MCH4580936.1] and G_MCH4583960__46__1 [MCH4583960.1]

61. 3-oxoacyl-[acyl-carrier-protein] synthase (n-C10:0), EC 2.3.1.86
   H+ + Octanoyl-ACP (n-C8:0ACP) + Malonyl-[acyl-carrier protein] -> 3-Oxodecanoyl-[acyl-carrier protein] + CO2 + Acyl carrier protein  (cytoplasm)
   Genes: G_MCH4580937__46__1 [MCH4580937.1]

62. 3-oxoacyl-[acyl-carrier-protein] reductase (n-C10:0), EC 2.3.1.86, 2.3.1.-, 2.3.1.85, 1.1.1.100
   H+ + 3-Oxodecanoyl-[acyl-carrier protein] + NADPH <-> NADP+ + (R)-3-Hydroxydecanoyl-[acyl-carrier protein]  (cytoplasm)
   Genes: G_MCH4580935__46__1 [MCH4580935.1] or G_MCH4581251__46__1 [MCH4581251.1]

63. 3-hydroxyacyl-[acyl-carrier-protein] dehydratase (n-C10:0), EC 2.3.1.85, 4.2.1.58, 4.2.1.60, 2.3.1.86, 4.2.1.61, 4.2.1.59, 2.3.1.-
   (R)-3-Hydroxydecanoyl-[acyl-carrier protein] -> Trans-Dec-2-enoyl-[acyl-carrier protein] + H2O  (cytoplasm)
   Genes: G_MCH4581250__46__1 [MCH4581250.1] or G_MCH4582022__46__1 [MCH4582022.1]

64. Enoyl-[acyl-carrier-protein] reductase (NADH) (n-C10:0), EC 2.3.1.-
   H+ + Trans-Dec-2-enoyl-[acyl-carrier protein] + NADH -> NAD+ + Decanoyl-ACP (n-C10:0ACP)  (cytoplasm)
   Genes: G_MCH4578489__46__1 [MCH4578489.1]

65. Enoyl-[acyl-carrier-protein] reductase (NADPH) (n-C10:0), EC 2.3.1.86
   H+ + Trans-Dec-2-enoyl-[acyl-carrier protein] + NADPH -> NADP+ + Decanoyl-ACP (n-C10:0ACP)  (cytoplasm)
   Genes: G_MCH4578489__46__1 [MCH4578489.1]

66. Acyl-[acyl-carrier-protein] synthetase  (n-C18:0), EC 6.2.1.20
   Octadecanoate (n-C18:0) + ATP + Acyl carrier protein -> Diphosphate + Octadecanoyl-ACP (n-C18:0ACP) + AMP  (cytoplasm)
   Genes: G_MCH4580936__46__1 [MCH4580936.1]

67. Acyl-[acyl-carrier-protein] synthetase  (n-C12:0), EC 6.2.1.
   ATP + Dodecanoate (n-C12:0) + Acyl carrier protein -> Diphosphate + Dodecanoyl-ACP (n-C12:0ACP) + AMP  (cytoplasm)
   Genes: G_MCH4580936__46__1 [MCH4580936.1]

68. Enoyl-[acyl-carrier-protein] reductase (NADPH) (n-C12:0), EC 2.3.1.86
   H+ + Trans-Dodec-2-enoyl-[acyl-carrier protein] + NADPH -> NADP+ + Dodecanoyl-ACP (n-C12:0ACP)  (cytoplasm)
   Genes: G_MCH4578489__46__1 [MCH4578489.1]

69. Enoyl-[acyl-carrier-protein] reductase (NADPH) (n-C16:1), EC 1.3.1.10
   H+ + Trans-3-cis-9-palmitoleoyl-[acyl-carrier protein] + NADPH -> Cis-hexadec-9-enoyl-[acyl-carrier protein] (n-C16:1) + NADP+  (cytoplasm)
   Genes: G_MCH4578489__46__1 [MCH4578489.1]

70. Fatty-acid-CoA ligase (octadecanoate transport via vectoral Co-A coupling)
   H+ [periplasm] + ATP [cytoplasm] + Octadecanoate (n-C18:0) [periplasm] + CoA [cytoplasm] -> H+ [cytoplasm] + Diphosphate [cytoplasm] + Stearoyl-CoA (n-C18:0CoA) [cytoplasm] + AMP [cytoplasm]
   Genes: G_MCH4581901__46__1 [MCH4581901.1] or G_MCH4583368__46__1 [MCH4583368.1] or G_MCH4581309__46__1 [MCH4581309.1] or G_MCH4583752__46__1 [MCH4583752.1] or G_MCH4583738__46__1 [MCH4583738.1] or G_MCH4581551__46__1 [MCH4581551.1] or G_MCH4582236__46__1 [MCH4582236.1] or G_MCH4583016__46__1 [MCH4583016.1] or G_MCH4578881__46__1 [MCH4578881.1] or G_MCH4582714__46__1 [MCH4582714.1] or G_MCH4579605__46__1 [MCH4579605.1] or G_MCH4580329__46__1 [MCH4580329.1] or G_MCH4580329__46__1 [MCH4580329.1] or G_MCH4578406__46__1 [MCH4578406.1] or G_MCH4581170__46__1 [MCH4581170.1] or G_MCH4579211__46__1 [MCH4579211.1]

71. Fatty-acid-CoA thioesterase (octadecanoate), EC 3.1.2.2
   H2O + Stearoyl-CoA (n-C18:0CoA) -> H+ + Octadecanoate (n-C18:0) + CoA  (cytoplasm)
   Genes: G_MCH4583774__46__1 [MCH4583774.1]

72. Undecaprenyl-diphosphatase
   Undecaprenyl diphosphate + H2O -> H+ + Phosphate + Undecaprenyl phosphate  (cytoplasm)
   Genes: G_MCH4583982__46__1 [MCH4583982.1] or G_MCH4582285__46__1 [MCH4582285.1]

73. Undecaprenyl-diphosphatase (periplasm)
   Undecaprenyl diphosphate + H2O -> H+ + Undecaprenyl phosphate + Phosphate  (periplasm)
   Genes: G_MCH4583982__46__1 [MCH4583982.1] or G_MCH4582285__46__1 [MCH4582285.1]

74. D-alanine-D-alanine ligase (reversible), EC 6.3.2.4
   ATP + 2 D-Alanine <-> H+ + ADP + Phosphate + D-Alanyl-D-alanine  (cytoplasm)
   Genes: G_MCH4582785__46__1 [MCH4582785.1]

75. 3-oxoacyl-[acyl-carrier-protein] synthase (n-C12:1), EC 2.3.1.41
   H+ + Malonyl-[acyl-carrier protein] + Cis-dec-3-enoyl-[acyl-carrier protein] (n-C10:1) -> 3-oxo-cis-dodec-5-enoyl-[acyl-carrier protein] + CO2 + Acyl carrier protein  (cytoplasm)
   Genes: G_MCH4581252__46__1 [MCH4581252.1] or G_MCH4581249__46__1 [MCH4581249.1] or G_MCH4581825__46__1 [MCH4581825.1]

76. 3-oxoacyl-[acyl-carrier-protein] reductase (n-C12:1), EC 1.1.1.100
   3-oxo-cis-dodec-5-enoyl-[acyl-carrier protein] + H+ + NADPH -> NADP+ + (R)-3-hydroxy-cis-dodec-5-enoyl-[acyl-carrier protein]  (cytoplasm)
   Genes: G_MCH4580935__46__1 [MCH4580935.1] or G_MCH4581251__46__1 [MCH4581251.1]

77. 3-hydroxyacyl-[acyl-carrier-protein] dehydratase (n-C12:1), EC 4.2.1.61
   (R)-3-hydroxy-cis-dodec-5-enoyl-[acyl-carrier protein] -> Trans-3-cis-5-dodecenoyl-[acyl-carrier protein] + H2O  (cytoplasm)
   Genes: G_MCH4582022__46__1 [MCH4582022.1]

78. Enoyl-[acyl-carrier-protein] reductase (NADH) (n-C12:1), EC 1.3.1.9
   H+ + Trans-3-cis-5-dodecenoyl-[acyl-carrier protein] + NADH -> NAD+ + Cis-dodec-5-enoyl-[acyl-carrier protein] (n-C12:1)  (cytoplasm)
   Genes: G_MCH4579521__46__1 [MCH4579521.1] or G_MCH4581731__46__1 [MCH4581731.1] or G_MCH4578489__46__1 [MCH4578489.1]

79. 3-oxoacyl-[acyl-carrier-protein] synthase (n-C14:1), EC 2.3.1.41
   H+ + Cis-dodec-5-enoyl-[acyl-carrier protein] (n-C12:1) + Malonyl-[acyl-carrier protein] -> CO2 + 3-oxo-cis-myristol-7-eoyl-[acyl-carrier protein] + Acyl carrier protein  (cytoplasm)
   Genes: G_MCH4581252__46__1 [MCH4581252.1] or G_MCH4581249__46__1 [MCH4581249.1] or G_MCH4581825__46__1 [MCH4581825.1]

80. 3-oxoacyl-[acyl-carrier-protein] reductase (n-C14:1), EC 1.1.1.100
   H+ + NADPH + 3-oxo-cis-myristol-7-eoyl-[acyl-carrier protein] -> NADP+ + (R)-3-hydroxy-cis-myristol-7-eoyl-[acyl-carrier protein]  (cytoplasm)
   Genes: G_MCH4580935__46__1 [MCH4580935.1] or G_MCH4581251__46__1 [MCH4581251.1]

81. 3-hydroxyacyl-[acyl-carrier-protein] dehydratase (n-C14:1), EC 4.2.1.61
   (R)-3-hydroxy-cis-myristol-7-eoyl-[acyl-carrier protein] -> Trans-3-cis-7-myristoleoyl-[acyl-carrier protein] + H2O  (cytoplasm)
   Genes: G_MCH4582022__46__1 [MCH4582022.1]

82. Enoyl-[acyl-carrier-protein] reductase (NADH) (n-C14:1), EC 1.3.1.9
   H+ + Trans-3-cis-7-myristoleoyl-[acyl-carrier protein] + NADH -> NAD+ + Cis-tetradec-7-enoyl-[acyl-carrier protein] (n-C14:1)  (cytoplasm)
   Genes: G_MCH4579521__46__1 [MCH4579521.1] or G_MCH4581731__46__1 [MCH4581731.1] or G_MCH4578489__46__1 [MCH4578489.1]

83. Enoyl-[acyl-carrier-protein] reductase (NADPH) (n-C14:1), EC 1.3.1.10
   H+ + Trans-3-cis-7-myristoleoyl-[acyl-carrier protein] + NADPH -> Cis-tetradec-7-enoyl-[acyl-carrier protein] (n-C14:1) + NADP+  (cytoplasm)
   Genes: G_MCH4578489__46__1 [MCH4578489.1]

84. Enoyl-[acyl-carrier-protein] reductase (NADPH) (n-C12:1), EC 1.3.1.10
   H+ + Trans-3-cis-5-dodecenoyl-[acyl-carrier protein] + NADPH -> NADP+ + Cis-dodec-5-enoyl-[acyl-carrier protein] (n-C12:1)  (cytoplasm)
   Genes: G_MCH4578489__46__1 [MCH4578489.1]

85. 3-oxoacyl-[acyl-carrier-protein] reductase (n-C4:0), EC 1.1.1.100
   H+ + Acetoacetyl-ACP + NADPH <-> NADP+ + (3R)-3-Hydroxyacyl-[acyl-carrier protein]  (cytoplasm)
   Genes: G_MCH4580935__46__1 [MCH4580935.1] or G_MCH4581251__46__1 [MCH4581251.1]

86. 3-hydroxyacyl-[acyl-carrier-protein] dehydratase (n-C4:0), EC 4.2.1.58
   (3R)-3-Hydroxyacyl-[acyl-carrier protein] -> H2O + But-2-enoyl-[acyl-carrier protein]  (cytoplasm)
   Genes: G_MCH4582022__46__1 [MCH4582022.1]

87. Enoyl-[acyl-carrier-protein] reductase (NADH) (n-C4:0), EC 2.3.1.-
   H+ + But-2-enoyl-[acyl-carrier protein] + NADH -> NAD+ + Butyryl-ACP (n-C4:0ACP)  (cytoplasm)
   Genes: G_MCH4578489__46__1 [MCH4578489.1]

88. 3-oxoacyl-[acyl-carrier-protein] synthase (n-C6:0), EC 2.3.1.86
   H+ + Butyryl-ACP (n-C4:0ACP) + Malonyl-[acyl-carrier protein] -> 3-Oxohexanoyl-[acyl-carrier protein] + CO2 + Acyl carrier protein  (cytoplasm)
   Genes: G_MCH4580937__46__1 [MCH4580937.1]

89. 3-oxoacyl-[acyl-carrier-protein] reductase (n-C6:0), EC 2.3.1.86, 2.3.1.-, 2.3.1.85, 1.1.1.100
   3-Oxohexanoyl-[acyl-carrier protein] + H+ + NADPH <-> NADP+ + (R)-3-Hydroxyhexanoyl-[acyl-carrier protein]  (cytoplasm)
   Genes: G_MCH4580935__46__1 [MCH4580935.1] or G_MCH4581251__46__1 [MCH4581251.1]

90. 3-hydroxyacyl-[acyl-carrier-protein] dehydratase (n-C6:0), EC 2.3.1.85, 4.2.1.58, 2.3.1.86, 4.2.1.59, 2.3.1.-
   (R)-3-Hydroxyhexanoyl-[acyl-carrier protein] -> Trans-Hex-2-enoyl-[acyl-carrier protein] + H2O  (cytoplasm)
   Genes: G_MCH4581250__46__1 [MCH4581250.1] or G_MCH4582022__46__1 [MCH4582022.1]

91. Enoyl-[acyl-carrier-protein] reductase (NADH) (n-C6:0), EC 2.3.1.-
   H+ + Trans-Hex-2-enoyl-[acyl-carrier protein] + NADH -> Hexanoyl-ACP (n-C6:0ACP) + NAD+  (cytoplasm)
   Genes: G_MCH4578489__46__1 [MCH4578489.1]

92. 3-oxoacyl-[acyl-carrier-protein] synthase (n-C8:0), EC 2.3.1.86
   H+ + Hexanoyl-ACP (n-C6:0ACP) + Malonyl-[acyl-carrier protein] -> CO2 + 3-Oxooctanoyl-[acyl-carrier protein] + Acyl carrier protein  (cytoplasm)
   Genes: G_MCH4580937__46__1 [MCH4580937.1]

93. 3-oxoacyl-[acyl-carrier-protein] reductase (n-C8:0), EC 2.3.1.86, 2.3.1.-, 2.3.1.85, 1.1.1.100
   H+ + NADPH + 3-Oxooctanoyl-[acyl-carrier protein] <-> (R)-3-Hydroxyoctanoyl-[acyl-carrier protein] + NADP+  (cytoplasm)
   Genes: G_MCH4580935__46__1 [MCH4580935.1] or G_MCH4581251__46__1 [MCH4581251.1]

94. 3-hydroxyacyl-[acyl-carrier-protein] dehydratase (n-C8:0), EC 2.3.1.85, 4.2.1.58, 2.3.1.86, 4.2.1.61, 4.2.1.59, 2.3.1.-
   (R)-3-Hydroxyoctanoyl-[acyl-carrier protein] -> Trans-Oct-2-enoyl-[acyl-carrier protein] + H2O  (cytoplasm)
   Genes: G_MCH4582022__46__1 [MCH4582022.1]

95. Enoyl-[acyl-carrier-protein] reductase (NADH) (n-C8:0), EC 2.3.1.-
   H+ + Trans-Oct-2-enoyl-[acyl-carrier protein] + NADH -> NAD+ + Octanoyl-ACP (n-C8:0ACP)  (cytoplasm)
   Genes: G_MCH4578489__46__1 [MCH4578489.1]

96. Enoyl-[acyl-carrier-protein] reductase (NADPH) (n-C8:0), EC 2.3.1.86
   H+ + Trans-Oct-2-enoyl-[acyl-carrier protein] + NADPH -> NADP+ + Octanoyl-ACP (n-C8:0ACP)  (cytoplasm)
   Genes: G_MCH4578489__46__1 [MCH4578489.1]

97. Enoyl-[acyl-carrier-protein] reductase (NADPH) (n-C6:0), EC 2.3.1.86
   H+ + Trans-Hex-2-enoyl-[acyl-carrier protein] + NADPH -> Hexanoyl-ACP (n-C6:0ACP) + NADP+  (cytoplasm)
   Genes: G_MCH4578489__46__1 [MCH4578489.1]

98. Enoyl-[acyl-carrier-protein] reductase (NADPH) (n-C4:0), EC 2.3.1.86
   H+ + NADPH + But-2-enoyl-[acyl-carrier protein] -> Butyryl-ACP (n-C4:0ACP) + NADP+  (cytoplasm)
   Genes: G_MCH4578489__46__1 [MCH4578489.1]

99. ?-D-xyloside xylohydrolase
   Isoprimeverose + H2O -> D-Glucose + D-Xylose  (cytoplasm)
   Genes: G_MCH4581904__46__1 [MCH4581904.1]

100. Glutamine-fructose-6-phosphate transaminase, EC 2.6.1.16
   L-Glutamine + D-Fructose 6-phosphate -> L-Glutamate + D-Glucosamine 6-phosphate  (cytoplasm)
   Genes: G_MCH4580142__46__1 [MCH4580142.1]

101. Glutamate racemase, EC 5.1.1.3
   D-Glutamate <-> L-Glutamate  (cytoplasm)
   Genes: G_MCH4582992__46__1 [MCH4582992.1]

102. Fatty-acid-CoA ligase (octanoate transport via vectoral Co-A coupling)
   H+ [periplasm] + ATP [cytoplasm] + Octanoate (n-C8:0) [periplasm] + CoA [cytoplasm] -> H+ [cytoplasm] + Octanoyl-CoA (n-C8:0CoA) [cytoplasm] + Diphosphate [cytoplasm] + AMP [cytoplasm]
   Genes: G_MCH4578406__46__1 [MCH4578406.1] or G_MCH4579605__46__1 [MCH4579605.1]

103. Fatty-acid-CoA ligase (hexanoate transport via vectoral Co-A coupling)
   H+ [periplasm] + ATP [cytoplasm] + Hexanoate (n-C6:0) [periplasm] + CoA [cytoplasm] -> H+ [cytoplasm] + Diphosphate [cytoplasm] + Hexanoyl-CoA (n-C6:0CoA) [cytoplasm] + AMP [cytoplasm]
   Genes: G_MCH4578406__46__1 [MCH4578406.1] or G_MCH4579605__46__1 [MCH4579605.1]

104. Fatty-acid-CoA ligase (decanoate transport via vectoral Co-A coupling)
   H+ [periplasm] + ATP [cytoplasm] + CoA [cytoplasm] + Decanoate (n-C10:0) [periplasm] -> H+ [cytoplasm] + Diphosphate [cytoplasm] + Decanoyl-CoA (n-C10:0CoA) [cytoplasm] + AMP [cytoplasm]
   Genes: G_MCH4578406__46__1 [MCH4578406.1] or G_MCH4579605__46__1 [MCH4579605.1]

105. Fatty-acid-CoA thioesterase (decanoate), EC 3.1.2.2
   H2O + Decanoyl-CoA (n-C10:0CoA) -> Decanoate (n-C10:0) + H+ + CoA  (cytoplasm)
   Genes: G_MCH4581724__46__1 [MCH4581724.1]

106. Fatty-acid-CoA ligase (dodecanoate transport via vectoral Co-A coupling)
   H+ [periplasm] + ATP [cytoplasm] + Dodecanoate (n-C12:0) [periplasm] + CoA [cytoplasm] -> H+ [cytoplasm] + Dodecanoyl-CoA (n-C12:0CoA) [cytoplasm] + Diphosphate [cytoplasm] + AMP [cytoplasm]
   Genes: G_MCH4578406__46__1 [MCH4578406.1] or G_MCH4579605__46__1 [MCH4579605.1]

107. Fatty-acid-CoA thioesterase (dodecanoate), EC 3.1.2.2
   Dodecanoyl-CoA (n-C12:0CoA) + H2O -> H+ + Dodecanoate (n-C12:0) + CoA  (cytoplasm)

108. Fatty-acid-CoA ligase (octadecenoate transport via vectoral Co-A coupling)
   Octadecenoate (n-C18:1) [periplasm] + H+ [periplasm] + ATP [cytoplasm] + CoA [cytoplasm] -> H+ [cytoplasm] + Octadecenoyl-CoA (n-C18:1CoA) [cytoplasm] + Diphosphate [cytoplasm] + AMP [cytoplasm]
   Genes: G_MCH4578406__46__1 [MCH4578406.1] or G_MCH4579605__46__1 [MCH4579605.1]

109. Fatty-acid-CoA ligase (tetradecenoate transport via vectoral Co-A coupling)
   H+ [periplasm] + ATP [cytoplasm] + Tetradecenoate (n-C14:1) [periplasm] + CoA [cytoplasm] -> H+ [cytoplasm] + Tetradecenoyl-CoA (n-C14:1CoA) [cytoplasm] + Diphosphate [cytoplasm] + AMP [cytoplasm]
   Genes: G_MCH4578406__46__1 [MCH4578406.1] or G_MCH4579605__46__1 [MCH4579605.1]

110. Fatty-acid-CoA ligase (hexadecenoate transport via vectoral Co-A coupling)
   H+ [periplasm] + ATP [cytoplasm] + CoA [cytoplasm] + Hexadecenoate (n-C16:1) [periplasm] -> H+ [cytoplasm] + Hexadecenoyl-CoA (n-C16:1CoA) [cytoplasm] + Diphosphate [cytoplasm] + AMP [cytoplasm]
   Genes: G_MCH4578406__46__1 [MCH4578406.1] or G_MCH4579605__46__1 [MCH4579605.1]

111. Fatty-acid-CoA thioesterase (hexadecenoate)
   Hexadecenoyl-CoA (n-C16:1CoA) + H2O -> H+ + Hexadecenoate (n-C16:1) + CoA  (cytoplasm)
   Genes: G_MCH4581532__46__1 [MCH4581532.1]

112. DTDP-4-dehydrorhamnose reductase, EC 1.1.1.133
   H+ + NADPH + DTDP-4-dehydro-6-deoxy-L-mannose -> NADP+ + DTDP-L-rhamnose  (cytoplasm)
   Genes: G_MCH4582456__46__1 [MCH4582456.1]

113. Glucose-1-phosphate thymidylyltransferase, EC 2.7.7.24
   H+ + DTTP + D-Glucose 1-phosphate -> Diphosphate + DTDPglucose  (cytoplasm)
   Genes: G_MCH4581943__46__1 [MCH4581943.1]